gamma-hexachlorocyclohexane degradation in an organism or community that the file does not name
Subsystem of SGB_006 (petemeng/metagenomics-best-practices), a genome-scale metabolic model of an organism or community that the file does not name. It holds 3 reactions and 7 genes.

reaction | equation | compartment | EC | gene rule | PMID
3-oxoadipate:NAD+ oxidoreductase | H+ + NADH + Maleylacetate → NAD + 3-Oxoadipate | cytosol | 1.3.1.32 | SGB_006__k141_14579_1 or SGB_006__k141_18916_3 or SGB_006__k141_37182_3 or SGB_006__k141_39141_5 or SGB_006__k141_42288_2 or SGB_006__k141_51712_1 or SGB_006__k141_51712_3 | -
3-oxoadipate:NADP+ oxidoreductase | H+ + NADPH + Maleylacetate → NADP + 3-Oxoadipate | cytosol | 1.3.1.32 | SGB_006__k141_14579_1 or SGB_006__k141_18916_3 or SGB_006__k141_37182_3 or SGB_006__k141_39141_5 or SGB_006__k141_42288_2 or SGB_006__k141_51712_1 or SGB_006__k141_51712_3 | -
maleylacetate reductase | H+ + NADH + 5-Methylmaleylacetate → NAD + 2-Methyl-3-oxoadipate | cytosol | 1.3.1.32 | SGB_006__k141_14579_1 or SGB_006__k141_18916_3 or SGB_006__k141_37182_3 or SGB_006__k141_39141_5 or SGB_006__k141_42288_2 or SGB_006__k141_51712_1 or SGB_006__k141_51712_3 | -